Cysteine and methionine metabolism - Francisella hispaniensis FSC454
KEGG pathway fhi00270
Organism: Francisella hispaniensis FSC454 (Prokaryotes > Bacteria > other Gammaproteobacteria > Francisella)
The steps and any description are KEGG's general ones. This genome's genes are matched to them by orthology.
Class: Metabolism > Amino acid metabolism

Cysteine and methionine are sulfur-containing amino acids. Cysteine is synthesized from serine through different pathways in different organism groups. In bacteria and plants, cysteine is converted from serine (via acetylserine) by transfer of hydrogen sulfide. In animals, methionine-derived homocysteine is used as sulfur source and its condensation product with serine (cystathionine) is converted to cysteine. Cysteine is metabolized to pyruvate in multiple routes. Methionine is an essential amino acid, which animals cannot synthesize. In bacteria and plants, methionine is synthesized from aspartate. S-Adenosylmethionine (SAM), synthesized from methionine and ATP, is a methyl group donor in many important transfer reactions including DNA methylation for regulation of gene expression. SAM may also be used to regenerate methionine in the methionine salvage pathway.

Reactions:
L-Methionine => S-Adenosyl-L-methionine. Orthophosphate + Diphosphate + S-Adenosyl-L-methionine <=> ATP + L-Methionine + H2O (R00177, EC 2.5.1.6). Catalysed by S-adenosylmethionine synthetase: FSC454_08065.
5'-Methylthioadenosine => 5-Methylthio-D-ribose. 5'-Methylthioadenosine + H2O <=> Adenine + 5-Methylthio-D-ribose (R01401, EC 3.2.2.9). Catalysed by adenosylhomocysteine/aminodeoxyfutalosine nucleosidase: FSC454_02275.
5'-Methylthioadenosine => S-Methyl-5-thio-D-ribose 1-phosphate. 5'-Methylthioadenosine + Orthophosphate <=> Adenine + S-Methyl-5-thio-D-ribose 1-phosphate (R01402, EC 2.4.2.28). Catalysed by purine-nucleoside/S-methyl-5'-thioadenosine phosphorylase / adenosine deaminase: FSC454_06130.
L-Aspartate => 4-Phospho-L-aspartate. ATP + L-Aspartate <=> ADP + 4-Phospho-L-aspartate (R00480, EC 2.7.2.4). Catalysed by aspartate kinase: FSC454_08980.
4-Phospho-L-aspartate => L-Aspartate 4-semialdehyde. L-Aspartate 4-semialdehyde + Orthophosphate + NADP+ <=> 4-Phospho-L-aspartate + NADPH + H+ (R02291, EC 1.2.1.11). Catalysed by aspartate-semialdehyde dehydrogenase: FSC454_02425.
S-Adenosyl-L-homocysteine => S-Ribosyl-L-homocysteine. S-Adenosyl-L-homocysteine + H2O <=> S-Ribosyl-L-homocysteine + Adenine (R00194, EC 3.2.2.9). Catalysed by adenosylhomocysteine/aminodeoxyfutalosine nucleosidase: FSC454_02275.
2-Oxobutanoate <=> (S)-2-Aminobutanoate. (S)-2-Aminobutanoate + 2-Oxoglutarate <=> 2-Oxobutanoate + L-Glutamate (R10991, EC 2.6.1.42). Catalysed by branched-chain amino acid aminotransferase: FSC454_00195.
(S)-2-Aminobutanoate => gamma-L-Glutamyl-L-2-aminobutyrate. ATP + L-Glutamate + (S)-2-Aminobutanoate <=> ADP + Orthophosphate + gamma-L-Glutamyl-L-2-aminobutyrate (R10993, EC 6.3.2.2). Catalysed by glutamate---cysteine ligase: FSC454_01305.
gamma-L-Glutamyl-L-2-aminobutyrate => Ophthalmate. ATP + gamma-L-Glutamyl-L-2-aminobutyrate + Glycine <=> ADP + Orthophosphate + Ophthalmate (R10994, EC 6.3.2.3). Catalysed by glutathione synthase: FSC454_05140.
3-Sulfino-L-alanine <=> L-Alanine + Sulfur dioxide (R00863, EC 4.1.1.12). Catalysed by aspartate 4-decarboxylase: FSC454_01590.
3-Sulfino-L-alanine => 3-Sulfinylpyruvate. 3-Sulfino-L-alanine + 2-Oxoglutarate <=> 3-Sulfinylpyruvate + L-Glutamate (R02619, EC 2.6.1.1). Catalysed by aspartate aminotransferase: FSC454_04445, FSC454_08955.
Mercaptopyruvate => Pyruvate. Mercaptopyruvate + Thioredoxin <=> Hydrogen sulfide + Pyruvate + Thioredoxin disulfide (R03105, EC 2.8.1.2). Catalysed by thiosulfate/3-mercaptopyruvate sulfurtransferase: FSC454_00500.
L-Cysteine <=> Mercaptopyruvate. L-Cysteine + 2-Oxoglutarate <=> Mercaptopyruvate + Glutamate (R00896, EC 2.6.1.1). Catalysed by aspartate aminotransferase: FSC454_04445, FSC454_08955.
L-Cysteate <=> 3-Sulfopyruvate. L-Cysteate + 2-Oxoglutarate <=> 3-Sulfopyruvate + L-Glutamate (R02433, EC 2.6.1.1). Catalysed by aspartate aminotransferase: FSC454_04445, FSC454_08955.
L-Serine => Dehydroalanine. L-Serine <=> Dehydroalanine + H2O (R00590, EC 4.3.1.17). Catalysed by L-serine dehydratase: FSC454_04690.
O-Phospho-L-serine <=> 3-Phosphonooxypyruvate. O-Phospho-L-serine + 2-Oxoglutarate <=> 3-Phosphonooxypyruvate + L-Glutamate (R04173, EC 2.6.1.52). Catalysed by phosphoserine aminotransferase: FSC454_05010.
1-Aminocyclopropane-1-carboxylate => 2-Oxobutanoate. 1-Aminocyclopropane-1-carboxylate + H2O <=> 2-Oxobutanoate + Ammonia (R00997, EC 3.5.99.7). Catalysed by 1-aminocyclopropane-1-carboxylate deaminase: FSC454_06180.
(2R)-3-Sulfolactate <=> 3-Sulfopyruvate. (2R)-3-Sulfolactate + NAD+ <=> 3-Sulfopyruvate + NADH + H+ (R07136, EC 1.1.1.37). Catalysed by malate dehydrogenase: FSC454_04890.

Compounds on the reference map, across all species:
S-Adenosyl-L-methionine; S-Adenosyl-L-homocysteine; Pyruvate; L-Alanine; L-Aspartate; Glutathione; Sulfate; L-Serine; L-Methionine; Sulfite; L-Cysteine; 2-Oxobutanoate; L-Homocysteine; 5'-Methylthioadenosine; 3-Phospho-D-glycerate; L-Homoserine; Hydrogen sulfide; Methanethiol; L-Aspartate 4-semialdehyde; L-Cystine; L-Cysteate; 3-Sulfino-L-alanine; D-Cysteine; Mercaptopyruvate; O-Acetyl-L-serine; O-Phospho-L-serine; O-Acetyl-L-homoserine; O-Succinyl-L-homoserine; S-Adenosylmethioninamine; 4-Methylthio-2-oxobutanoic acid; 1-Aminocyclopropane-1-carboxylate; L-Homocystine; Thiocysteine; Dehydroalanine; L-Cystathionine; (S)-2-Aminobutanoate; L-Methionine S-oxide; 4-Phospho-L-aspartate; 5-Methylthio-D-ribose; N-Formylmethionine; 3-Phosphonooxypyruvate; S-Inosyl-L-homocysteine; S-Ribosyl-L-homocysteine; S-Methyl-5-thio-D-ribose 1-phosphate; S-Methyl-5-thio-D-ribulose 1-phosphate; Nicotianamine; Aminoacyl-L-methionine; S-Glutathionyl-L-cysteine; 3-Sulfinylpyruvate; 3-Sulfopyruvate; 3-Mercaptolactate; S-Sulfo-L-cysteine; Ethylene; 3-(Methylthio)propanoate; Sulfur dioxide; 1-Deoxy-D-xylulose 5-phosphate; HSO3-; (S)-3-Sulfolactate; (2R)-3-Sulfolactate; 1,2-Dihydroxy-5-(methylthio)pent-1-en-3-one; 2,3-Diketo-5-methylthiopentyl-1-phosphate; 2-Hydroxy-3-keto-5-methylthiopentenyl-1-phosphate; N-Acyl-L-homoserine lactone; 5'-S-Methyl-5'-thioinosine; gamma-L-Glutamyl-L-2-aminobutyrate; Ophthalmate; S-Methyl-1-thio-D-xylulose 5-phosphate

Related pathways:
Glycolysis / Gluconeogenesis; Alanine, aspartate and glutamate metabolism; Glycine, serine and threonine metabolism; Valine, leucine and isoleucine biosynthesis; Taurine and hypotaurine metabolism; Glutathione metabolism; Pyruvate metabolism; Propanoate metabolism; Pantothenate and CoA biosynthesis; Terpenoid backbone biosynthesis; Sulfur metabolism
